One subsystem of GCA_014131695.1 (dienerlab/2026_strain_course), a genome-scale metabolic model of an organism or community that the file does not name: 8 reactions and 7 genes.

1. meso-2,6-diaminoheptanedioate carboxy-lyase (L-lysine-forming), EC 4.1.1.20
   H+ + meso-2,6-Diaminopimelate => CO2 + L-Lysine  (cytosol)
   Genes: CP036346_1_2963
   KEGG R00451; MetaNetX MNXR97141

2. ATP:L-aspartate 4-phosphotransferase, EC 2.7.2.4
   ATP + L-Aspartate <=> ADP + 4-Phospho-L-aspartate  (cytosol)
   Genes: CP036346_1_2185 or CP036346_1_2538
   KEGG R00480; MetaNetX MNXR96085

3. L-Aspartate-4-semialdehyde:NADP+ oxidoreductase (phosphorylating), EC 1.2.1.11
   Phosphate + NADP + L-Aspartate4-semialdehyde <=> H+ + NADPH + 4-Phospho-L-aspartate  (cytosol)
   Genes: CP036346_1_2539
   KEGG R02291; MetaNetX MNXR96039

4. L-Aspartate-4-semialdehyde hydro-lyase (adding pyruvate and cyclizing), EC 4.3.3.7
   Pyruvate + L-Aspartate4-semialdehyde => H2O + H+ + (2S,4S)-4-Hydroxy-2,3,4,5-tetrahydrodipicolinate  (cytosol)
   Genes: CP036346_1_2965

5. 2,3,4,5-Tetrahydrodipicolinate:NAD+ oxidoreductase, EC 1.17.1.8
   H+ + NADH + (2S,4S)-4-Hydroxy-2,3,4,5-tetrahydrodipicolinate => H2O + NAD + tetrahydrodipicolinate  (cytosol)
   Genes: CP036346_1_2964

6. 2,3,4,5-Tetrahydrodipicolinate:NADP+ oxidoreductase, EC 1.17.1.8
   H+ + NADPH + (2S,4S)-4-Hydroxy-2,3,4,5-tetrahydrodipicolinate => H2O + NADP + tetrahydrodipicolinate  (cytosol)
   Genes: CP036346_1_2964

7. meso-2,6-diaminoheptanedioate:NADP+ oxidoreductase (deaminating), EC 1.4.1.16
   H2O + NADP + meso-2,6-Diaminopimelate <=> H+ + NH3 + NADPH + L-2-Amino-6-oxopimelate  (cytosol)
   Genes: CP036346_1_1615
   KEGG R02755; MetaNetX MNXR107706

8. rxn03012, EC 3.5.99.-
   L-2-Amino-6-oxopimelate => H2O + H+ + tetrahydrodipicolinate  (cytosol)
   KEGG R04336; MetaNetX MNXR108820

Genes: CP036346_1_2963, CP036346_1_2185, CP036346_1_2538, CP036346_1_2539, CP036346_1_2965, CP036346_1_1615, CP036346_1_2964

Subsystem: L-lysine biosynthesis III